One subsystem of MegaModel for ASV00030;seqs=1023078;samples=1476 from 1 members (ModelSEED/MicrobiomeNotebooks), a genome-scale metabolic model of an organism or community that the file does not name: 61 reactions and 44 genes.
The model file names no subsystems; reactions are grouped by the subsystem or pathway that their identifiers have in BiGG, VMH, KEGG or MetaCyc, so a group may be only a fragment of its pathway.

1. N-Acetyl-D-glucosamine transport via PEP:Pyr PTS, EC 2.7.1.69
   N-acetyl-D-glucosamine [extracellular space] + Phosphoenolpyruvate [cytosol] -> N-acetyl-D-glucosamine 6-phosphate(2-) [cytosol] + Pyruvate [cytosol]
   Genes: g.239965.CDS.1229 and g.239965.CDS.1126 and unknown genes

2. Adenosylcobalamin transport via ABC system
   Adenosylcobalamin [extracellular space] + ATP [cytosol] + H2O [cytosol] -> Adenosylcobalamin [cytosol] + ADP [cytosol] + H+ [cytosol] + phosphate [cytosol]

3. arbutin transport via PEP:Pyr PTS
   Arbutin [extracellular space] + Phosphoenolpyruvate [cytosol] -> Arbutin 6-phosphate [cytosol] + Pyruvate [cytosol]
   Genes: g.239965.CDS.128 and g.239965.CDS.128 and g.239965.CDS.1229 and g.239965.CDS.1126 and g.239965.CDS.128

4. L-arabinose transport via ABC system, EC 3.6.3.17
   L-arabinose [extracellular space] + ATP [cytosol] + H2O [cytosol] -> ADP [cytosol] + L-arabinose [cytosol] + H+ [cytosol] + phosphate [cytosol]
   Genes: (g.239965.CDS.1450 and (g.239965.CDS.953 or g.239965.CDS.1473) and (g.239965.CDS.1277 or g.239965.CDS.1028)) or g.239965.CDS.1540 or g.239965.CDS.1456 or g.239965.CDS.1299

5. L-asparagine reversible transport via proton symport
   L-asparagine [extracellular space] + H+ [extracellular space] <-> L-asparagine [cytosol] + H+ [cytosol]

6. L-aspartate reversible transport via proton symport
   L-aspartate [extracellular space] + H+ [extracellular space] <-> L-aspartate [cytosol] + H+ [cytosol]

7. cadmium transport out via ABC system, EC 3.6.3.3, 3.6.3.46
   Cadmium [cytosol] + ATP [cytosol] + H2O [cytosol] -> Cadmium [extracellular space] + ADP [cytosol] + H+ [cytosol] + phosphate [cytosol]
   Genes: g.239965.CDS.1326 or g.239965.CDS.1302 or g.239965.CDS.145

8. cobalt transport in/out via permease (no H+)
   Co2+ [cytosol] <-> Co2+ [extracellular space]
   Genes: g.239965.CDS.157

9. cytosine transport in via proton symport
   cytosine [extracellular space] + H+ [extracellular space] -> cytosine [cytosol] + H+ [cytosol]

10. iron (II) transport via ABC system
   ATP [cytosol] + Fe2+ [extracellular space] + H2O [cytosol] -> ADP [cytosol] + Fe2+ [cytosol] + H+ [cytosol] + phosphate [cytosol]
   Genes: g.239965.CDS.870

11. iron (III) transport via ABC system, EC 3.6.3.30
   ATP [cytosol] + Fe3+ [extracellular space] + H2O [cytosol] -> ADP [cytosol] + Fe3+ [cytosol] + H+ [cytosol] + phosphate [cytosol]

12. Folate Transport via Proton Symport
   Folate [extracellular space] + H+ [extracellular space] <-> Folate [cytosol] + H+ [cytosol]

13. D-fructose transport via PEP:Pyr PTS
   D-Fructose [extracellular space] + Phosphoenolpyruvate [cytosol] -> D-Fructose 1-phosphate [cytosol] + Pyruvate [cytosol]
   Genes: g.239965.CDS.1229 and unknown genes and g.239965.CDS.1126 and unknown gene

14. Galactitol transport via PEP:Pyr PTS
   galactitol [extracellular space] + Phosphoenolpyruvate [cytosol] -> Galactitol 1-phosphate [cytosol] + Pyruvate [cytosol]
   Genes: unknown genes and g.239965.CDS.1126 and unknown gene and g.239965.CDS.1229

15. D-galactose transport via ABC system, EC 3.6.3.17
   ATP [cytosol] + D-Galactose [extracellular space] + H2O [cytosol] -> ADP [cytosol] + D-Galactose [cytosol] + H+ [cytosol] + phosphate [cytosol]

16. D-glucosamine transport via PEP:Pyr PTS
   D-Glucosamine [extracellular space] + Phosphoenolpyruvate [cytosol] -> D-Glucosamine 6-phosphate [cytosol] + Pyruvate [cytosol]
   Genes: g.239965.CDS.1229 and g.239965.CDS.1126

17. D-glucose transport via ABC system, EC 3.6.3.17
   ATP [cytosol] + D-glucose [extracellular space] + H2O [cytosol] -> ADP [cytosol] + D-glucose [cytosol] + H+ [cytosol] + phosphate [cytosol]
   Genes: (g.239965.CDS.953 or g.239965.CDS.1473) and g.239965.CDS.1450 and (g.239965.CDS.1277 or g.239965.CDS.1028)

18. D-glucose transport via PEP:Pyr PTS
   D-glucose [extracellular space] + Phosphoenolpyruvate [cytosol] -> D-Glucose 6-phosphate [cytosol] + Pyruvate [cytosol]
   Genes: unknown gene and g.239965.CDS.1229 and unknown gene and g.239965.CDS.1126 and unknown gene

19. L-glutamate transport via proton symport, reversible
   L-glutamate [extracellular space] + H+ [extracellular space] <-> L-glutamate [cytosol] + H+ [cytosol]

20. Gly-Cys ABC transporter
   ATP [cytosol] + Gly-Cys [extracellular space] + H2O [cytosol] -> ADP [cytosol] + Gly-Cys [cytosol] + H+ [cytosol] + phosphate [cytosol]
   Genes: g.239965.CDS.623 or g.239965.CDS.1434 or g.239965.CDS.823 or g.239965.CDS.1207

21. Glycyl-L-tyrosine transport via ABC system
   ATP [cytosol] + Glycyl-L-tyrosine [extracellular space] + H2O [cytosol] -> ADP [cytosol] + Glycyl-L-tyrosine [cytosol] + H+ [cytosol] + phosphate [cytosol]
   Genes: g.239965.CDS.623 or g.239965.CDS.1434 or g.239965.CDS.823 or g.239965.CDS.1207

22. L-histidine reversible transport via proton symport
   H+ [extracellular space] + L-histidine [extracellular space] <-> H+ [cytosol] + L-histidine [cytosol]

23. L-isoleucine reversible transport via proton symport
   H+ [extracellular space] + L-isoleucine [extracellular space] <-> H+ [cytosol] + L-isoleucine [cytosol]
   Genes: g.239965.CDS.368

24. lactose transport via ABC system (import)
   ATP [cytosol] + H2O [cytosol] + Lactose [extracellular space] -> ADP [cytosol] + H+ [cytosol] + Lactose [cytosol] + phosphate [cytosol]

25. L-leucine reversible transport via proton symport
   H+ [extracellular space] + L-leucine [extracellular space] <-> H+ [cytosol] + L-leucine [cytosol]
   Genes: g.239965.CDS.368

26. maltohexaose transport via ABC system
   ATP [cytosol] + H2O [cytosol] + Maltohexaose [extracellular space] -> ADP [cytosol] + H+ [cytosol] + Maltohexaose [cytosol] + phosphate [cytosol]
   Genes: g.239965.CDS.981 or g.239965.CDS.1373 or g.239965.CDS.600 or g.239965.CDS.1218 or g.239965.CDS.168 or g.239965.CDS.1236

27. Maltotriose transport via ABC system, EC 3.6.3
   ATP [cytosol] + H2O [cytosol] + maltotriose [extracellular space] -> ADP [cytosol] + H+ [cytosol] + maltotriose [cytosol] + phosphate [cytosol]
   Genes: g.239965.CDS.1218 and (g.239965.CDS.168 or g.239965.CDS.1236) and g.239965.CDS.981 and (g.239965.CDS.1373 or g.239965.CDS.600)

28. maltose transport via ABC system, EC 3.6.3.19
   ATP [cytosol] + H2O [cytosol] + Maltose [extracellular space] -> ADP [cytosol] + H+ [cytosol] + Maltose [cytosol] + phosphate [cytosol]
   Genes: g.239965.CDS.1218 or ((g.239965.CDS.1277 or g.239965.CDS.1028) and (g.239965.CDS.1473 or g.239965.CDS.953) and g.239965.CDS.1450) or ((g.239965.CDS.168 or g.239965.CDS.1236) and g.239965.CDS.981 and (g.239965.CDS.1373 or g.239965.CDS.600))

29. maltose transport via PEP:Pyr PTS
   Maltose [extracellular space] + Phosphoenolpyruvate [cytosol] -> Maltose 6-phosphate [cytosol] + Pyruvate [cytosol]
   Genes: unknown gene and g.239965.CDS.1229 and unknown gene and g.239965.CDS.1126

30. mannotriose transport via ABC transporter
   ATP [cytosol] + H2O [cytosol] + mannotriose (beta-1,4) [extracellular space] -> ADP [cytosol] + H+ [cytosol] + mannotriose (beta-1,4) [cytosol] + phosphate [cytosol]

31. mannose transport via ABC transporter
   ATP [cytosol] + H2O [cytosol] + D-Mannose [extracellular space] -> ADP [cytosol] + H+ [cytosol] + D-Mannose [cytosol] + phosphate [cytosol]

32. D-mannose transport via PEP:Pyr PTS
   D-Mannose [extracellular space] + Phosphoenolpyruvate [cytosol] -> D-Mannose 6-phosphate [cytosol] + Pyruvate [cytosol]
   Genes: unknown gene and g.239965.CDS.1229 and unknown gene and g.239965.CDS.1126 and unknown gene

33. melibiose transport via ABC system (import)
   ATP [cytosol] + H2O [cytosol] + Melibiose [extracellular space] -> ADP [cytosol] + H+ [cytosol] + Melibiose [cytosol] + phosphate [cytosol]

34. D-methionine transport via ABC system
   ATP [cytosol] + H2O [cytosol] + D-Methionine [extracellular space] -> D-Methionine [cytosol] + ADP [cytosol] + H+ [cytosol] + phosphate [cytosol]
   Genes: unknown gene and (g.239965.CDS.732 or g.239965.CDS.221) and (g.239965.CDS.924 or g.239965.CDS.648)

35. L-methionine S-oxide transport via ABC system
   ATP [cytosol] + H2O [cytosol] + L-Methionine Sulfoxide [extracellular space] -> L-Methionine Sulfoxide [cytosol] + ADP [cytosol] + H+ [cytosol] + phosphate [cytosol]
   Genes: (g.239965.CDS.924 or g.239965.CDS.648) and (g.239965.CDS.732 or g.239965.CDS.221) and unknown gene

36. L-methionine R-oxide transport via ABC system
   L-methionine-R-sulfoxide [extracellular space] + ATP [cytosol] + H2O [cytosol] -> L-methionine-R-sulfoxide [cytosol] + ADP [cytosol] + H+ [cytosol] + phosphate [cytosol]
   Genes: unknown gene and (g.239965.CDS.648 or g.239965.CDS.924) and (g.239965.CDS.732 or g.239965.CDS.221)

37. L-methionine transport via ABC system
   ATP [cytosol] + H2O [cytosol] + L-methionine [extracellular space] -> ADP [cytosol] + H+ [cytosol] + L-methionine [cytosol] + phosphate [cytosol]
   Genes: unknown gene and (g.239965.CDS.732 or g.239965.CDS.221) and (g.239965.CDS.924 or g.239965.CDS.648)

38. mannitol transport via PEP:Pyr PTS
   D-Mannitol [extracellular space] + Phosphoenolpyruvate [cytosol] -> D-Mannitol 1-phosphate [cytosol] + Pyruvate [cytosol]
   Genes: unknown gene and g.239965.CDS.1229 and unknown gene and g.239965.CDS.1126 and unknown gene

39. manganese transport in via proton symport
   H+ [extracellular space] + Mn2+ [extracellular space] -> Mn2+ [cytosol] + H+ [cytosol]
   Genes: g.239965.CDS.1400

40. L-phenylalanine reversible transport via proton symport
   H+ [extracellular space] + L-phenylalanine [extracellular space] <-> H+ [cytosol] + L-phenylalanine [cytosol]
   Genes: g.239965.CDS.1122 and unknown gene

41. phosphate transport via ABC system, EC 3.6.3.27
   ATP [cytosol] + H2O [cytosol] + phosphate [extracellular space] -> ADP [cytosol] + H+ [cytosol] + 2 phosphate [cytosol]
   Genes: g.239965.CDS.483 and g.239965.CDS.713 and g.239965.CDS.858 and g.239965.CDS.181

42. D-ribose transport via ABC system, EC 3.6.3.17
   ATP [cytosol] + H2O [cytosol] + D-ribose [extracellular space] -> ADP [cytosol] + H+ [cytosol] + phosphate [cytosol] + D-ribose [cytosol]

43. salicin transport via PEP:Pyr PTS
   Phosphoenolpyruvate [cytosol] + Salicin [extracellular space] -> Salicin 6-phosphate [cytosol] + Pyruvate [cytosol]
   Genes: g.239965.CDS.1126 and g.239965.CDS.128 and g.239965.CDS.1229 and g.239965.CDS.128 and g.239965.CDS.128

44. L-serine reversible transport via proton symport
   H+ [extracellular space] + L-serine [extracellular space] <-> H+ [cytosol] + L-serine [cytosol]

45. sulfate transport in via proton symport
   H+ [extracellular space] + sulfate [extracellular space] <-> sulfate [cytosol] + H+ [cytosol]

46. sucrose transport via PEP:Pyr PTS, EC 2.7.1.69
   Phosphoenolpyruvate [cytosol] + Sucrose [extracellular space] -> Pyruvate [cytosol] + Sucrose 6-phosphate [cytosol]
   Genes: unknown genes and g.239965.CDS.1126 and g.239965.CDS.1229

47. thiamine transport via ABC system
   ATP [cytosol] + H2O [cytosol] + Thiamin [extracellular space] -> Thiamin [cytosol] + ADP [cytosol] + H+ [cytosol] + phosphate [cytosol]
   Genes: unknown genes and g.239965.CDS.672

48. L-threonine reversible transport via proton symport
   H+ [extracellular space] + L-threonine [extracellular space] <-> H+ [cytosol] + L-threonine [cytosol]

49. trehalose transport via PEP:Pyr PTS, EC 2.7.1.69
   Phosphoenolpyruvate [cytosol] + Trehalose [extracellular space] -> alpha,alpha-Trehalose 6-phosphate [cytosol] + Pyruvate [cytosol]
   Genes: unknown gene and g.239965.CDS.1126 and unknown gene and g.239965.CDS.1229

50. L-tryptophan reversible transport via proton symport
   H+ [extracellular space] + L-tryptophan [extracellular space] <-> H+ [cytosol] + L-tryptophan [cytosol]
   Genes: g.239965.CDS.1122

51. L-tyrosine reversible transport via proton symport
   H+ [extracellular space] + L-tyrosine [extracellular space] <-> H+ [cytosol] + L-tyrosine [cytosol]
   Genes: g.239965.CDS.1122

52. uracil transport in via proton symport
   H+ [extracellular space] + uracil [extracellular space] -> H+ [cytosol] + uracil [cytosol]

53. L-valine reversible transport via proton symport
   H+ [extracellular space] + L-valine [extracellular space] <-> H+ [cytosol] + L-valine [cytosol]
   Genes: g.239965.CDS.368

54. xanthine transport in via proton symport
   H+ [extracellular space] + Xanthine [extracellular space] -> H+ [cytosol] + Xanthine [cytosol]
   Genes: g.239965.CDS.297

55. D-xylose transport via ABC system
   ATP [cytosol] + H2O [cytosol] + aldehydo-D-xylose [extracellular space] -> ADP [cytosol] + H+ [cytosol] + phosphate [cytosol] + aldehydo-D-xylose [cytosol]

56. Copper transport via ABC system, EC 3.6.3.4
   Cu2+ [extracellular space] + ATP [cytosol] + H2O [cytosol] -> Cu2+ [cytosol] + ADP [cytosol] + H+ [cytosol] + phosphate [cytosol]
   Genes: g.239965.CDS.1326 or g.239965.CDS.1302 or g.239965.CDS.145

57. Copper export via ATPase, EC 3.6.3, 3.6.3.4
   ATP [cytosol] + Cu2+ [cytosol] + H2O [cytosol] -> ADP [cytosol] + Cu2+ [extracellular space] + H+ [cytosol] + phosphate [cytosol]
   Genes: g.239965.CDS.145 or g.239965.CDS.1326 or g.239965.CDS.1302

58. magnesium transport via ABC system, EC 3.6.3.2
   ATP [cytosol] + H2O [cytosol] + magnesium [extracellular space] -> magnesium [cytosol] + ADP [cytosol] + H+ [cytosol] + phosphate [cytosol]

59. magnesium transport in/out via permease (no H+)
   magnesium [cytosol] <-> magnesium [extracellular space]
   Genes: g.239965.CDS.157

60. Zinc transport out via antiport
   Zinc [cytosol] + H+ [extracellular space] + potassium [extracellular space] <-> H+ [cytosol] + potassium [cytosol] + Zinc [extracellular space]
   Genes: g.239965.CDS.288

61. zinc transport via ABC system, EC 3.6.3.5
   ATP [cytosol] + H2O [cytosol] + Zinc [extracellular space] -> ADP [cytosol] + H+ [cytosol] + phosphate [cytosol] + Zinc [cytosol]
   Genes: (g.239965.CDS.801 or g.239965.CDS.296) and g.239965.CDS.178 and g.239965.CDS.426

Subsystem: Transport